MCF7model_modified (SysBioChalmers/EnzymeConstrained_humanModels): Steroid metabolism
Organism: Homo sapiens
16 reactions and 29 genes.

1. 3Alpha, 7Alpha, 12Alpha-Trihydroxy-5Beta-Cholest-24-Enoyl Coenzyme A Hydratase (HMR_1644), EC 4.2.1.107
   3alpha,7alpha,12alpha-trihydroxy-5beta-cholest-24-enoyl-CoA + H2O → (24R,25R)3alpha,7alpha,12alpha,24-tetrahydroxy-5beta-cholestanoyl-CoA  (mitochondria)
   Genes: HSD17B4

2. 3-Hydroxyacyl Coenzyme A Dehydrogenase (HMR_1651), EC 1.1.1.35, 1.1.1.211
   (24R,25R)3alpha,7alpha,12alpha,24-tetrahydroxy-5beta-cholestanoyl-CoA + NAD+ ⇌ 3alpha,7alpha,12alpha-trihydroxy-5beta-24-oxocholestanoyl-CoA + H+ + NADH  (mitochondria)
   Genes: HSD17B10 or HADHA or HADH

3. HMR_1920, EC 3.1.6.2
   cholesterol-sulfate + H2O → cholesterol + sulfate  (cytosol)
   Genes: STS

4. HMR_1924
   cholesterol + STAR → cholesterol-STAR  (cytosol)
   Genes: STARD7 or STARD13 or STARD4 or STARD5 or STARD10

5. HMR_1926
   cholesterol-STAR → cholesterol + STAR  (mitochondria)

6. HMR_4766, EC 2.4.1.17
   bilirubin + 2 UDP-glucuronate → bilirubin-bisglucuronoside + 2 UDP  (endoplasmic reticulum)
   Genes: UGT2B15 or UGT2B17

7. HMR_7940
   4-androstene-3,17-dione + H+ + NADPH + 2 O2 → estrone + formate + 2 H2O + NADP+  (endoplasmic reticulum)
   Genes: CYP2E1 or CYP2J2 or CYP1B1 or CYP2C8 or CYP1A1 or CYP4B1 or CYP2S1 or CYP4F11

8. HMR_7962, EC 2.4.1.17
   estrone + UDP-glucuronate → estrone-glucuronide + UDP  (endoplasmic reticulum)
   Genes: UGT1A10

9. HMR_7968, EC 1.1.1.62, 1.1.1.64
   estrone + H+ + NADH → estradiol-17beta + NAD+  (endoplasmic reticulum)
   Genes: HSD17B6 or ENSG00000099251 or HSD17B1 or HSD17B7 or HSD17B12 or HSD17B8

10. HMR_7648, EC 2.4.1.17
   estradiol-17beta + UDP-glucuronate → estradiol-17beta 3-glucuronide + UDP  (endoplasmic reticulum)
   Genes: UGT2B15 or UGT2B17

11. 17Beta-Estradiol 17-Dehydrogenase (HMR_2041), EC 1.1.1.62, 1.1.1.64
   estrone [endoplasmic reticulum] + H+ [cytosol] + NADPH [endoplasmic reticulum] → estradiol-17beta [endoplasmic reticulum] + NADP+ [endoplasmic reticulum]
   Genes: HSD17B6 or ENSG00000099251 or HSD17B1 or HSD17B7 or HSD17B12 or HSD17B8

12. HMR_7955, EC 1.1.1.239
   4-androstene-3,17-dione + H+ + NADH → NAD+ + testosterone  (endoplasmic reticulum)
   Genes: HSD17B6 or HSD17B8

13. HMR_7941
   H+ + NADPH + 2 O2 + testosterone → estradiol-17beta + formate + 2 H2O + NADP+  (endoplasmic reticulum)
   Genes: CYP2E1 or CYP2J2 or CYP1B1 or CYP2C8 or CYP1A1 or CYP4B1 or CYP2S1 or CYP4F11

14. HMR_7959, EC 2.4.1.17
   testosterone + UDP-glucuronate → testosterone glucuronide + UDP  (endoplasmic reticulum)
   Genes: UGT2B17

15. HMR_7965, EC 2.4.1.17
   androsterone + UDP-glucuronate → androsterone-glucuronide + UDP  (endoplasmic reticulum)
   Genes: UGT2B17

16. HMR_7987, EC 2.4.1.17
   5-alpha-dihydrotestosterone + UDP-glucuronate → 5alpha-dihydrotestosterone-glucuronide + UDP  (endoplasmic reticulum)
   Genes: UGT2B28 or UGT2B4 or UGT1A10